Organism: Caenorhabditis elegans
Category: Metabolic

Summary
A triglyceride (TG, triacylglycerol, TAG, or triacylglyceride) is an ester derived from glycerol and three fatty acids. Triglycerides are the main constituents of body fat in humans and other animals, as well as vegetable fat (Wikipedia). De novo biosynthesis of triglycerides is also known as the phosphatidic acid pathway. All membrane-localized enzymes are coloured dark green in the image. First, dihydroxyacetone phosphate (or glycerone phosphate) from glycolysis is used by the cytoplasmic enzyme glycerol-3-phosphate dehydrogenase [NAD(+)] to synthesize sn-glycerol 3-phosphate. Second, the mitochondrial outer membrane enzyme glycerol-3-phosphate acyltransferase esterifies an acyl-group to the sn-1 position of sn-glycerol 3-phosphate to form 1-acyl-sn-glycerol 3-phosphate (lysophosphatidic acid or LPA). The next three steps are localized to the endoplasmic reticulum membrane. The enzyme 1-acyl-sn-glycerol-3-phosphate acyltransferase converts LPA into phosphatidic acid (1,2-diacyl-sn-glycerol 3-phosphate) by esterifying an acyl-group to the sn-2 position of the glycerol backbone. Next, phosphatidate phosphatase catalyzes the conversion of phosphatidic acid into diacylglycerol. Last, the enzyme diacylglycerol O-acyltransferase synthesizes triacylglycerol from diacylglycerol and a fatty acyl-CoA.

Steps
1. NADH + Dihydroxyacetone phosphate + Hydrogen Ion => NAD + Glycerol 3-phosphate; catalysed by Glycerol-3-phosphate dehydrogenase [NAD(+)], cytoplasmic (gpdh-2)
2. Palmitoleyl-CoA + Glycerol 3-phosphate => Coenzyme A + LPA(16:1(9Z)/0:0); catalysed by Probable glycerol-3-phosphate acyltransferase, mitochondrial (acl-6)
3. Transport: LPA(16:1(9Z)/0:0) [Mitochondrial Outer Membrane] => LPA(16:1(9Z)/0:0) [Endoplasmic Reticulum Membrane]
4. LPA(16:1(9Z)/0:0) + cis-Vaccenoyl-CoA => Coenzyme A + PA(16:1(9Z)/18:1(11Z)); catalysed by Putative 1-acyl-sn-glycerol-3-phosphate acyltransferase acl-1 (acl-1)
5. PA(16:1(9Z)/18:1(11Z)) + Water => DG(16:1(9Z)/18:1(11Z)/0:0) + Phosphate; catalysed by LiPIN (Mammalian lipodystrophy associated) homolog (lpin-1)
6. Eicosapentaenoyl-CoA + DG(16:1(9Z)/18:1(11Z)/0:0) => Coenzyme A + TG(16:1(9Z)/18:1(11Z)/20:5(5Z,8Z,11Z,14Z,17Z)); catalysed by O-acyltransferase (mboa-2)

Linked pathways
Glycolysis via Dihydroxyacetone phosphate

Proteins
Probable glycerol-3-phosphate dehydrogenase 2 (gpdh-2, P34517); O-acyltransferase (mboa-2, Q9NCE1); LiPIN (Mammalian lipodystrophy associated) homolog (lpin-1, Q9XXT5); Putative 1-acyl-sn-glycerol-3-phosphate acyltransferase acl-1 (acl-1, Q93841); Probable glycerol-3-phosphate acyltransferase, mitochondrial (acl-6, Q22949)

Metabolites
Coenzyme A; DG(16:1(9Z)/18:1(11Z)/0:0); Dihydroxyacetone phosphate; Eicosapentaenoyl-CoA; Glycerol 3-phosphate; Hydrogen Ion; LPA(16:1(9Z)/0:0); NAD; NADH; PA(16:1(9Z)/18:1(11Z)); Palmitoleyl-CoA; Phosphate; TG(16:1(9Z)/18:1(11Z)/20:5(5Z,8Z,11Z,14Z,17Z)); Water; cis-Vaccenoyl-CoA

Pathway: De Novo Triacylglycerol Biosynthesis TG(16:1(9Z)/18:1(11Z)/20:5(5Z,8Z,11Z,14Z,17Z)) (SMP0085903, PW086922)